# Cardiolipin Biosynthesis CL(18:1(8Z)/18:1(8Z)/20:4(5Z,8Z,11Z,14Z)/16:0) (SMP0213819)

Organism: Homo sapiens
Category: Metabolite Pathway / Metabolic

## Description
Cardiolipin (CL) is an important component of the inner mitochondrial membrane where it constitutes about 20% of the total lipid composition. It is essential for the optimal function of numerous enzymes that are involved in mitochondrial energy metabolism (Wikipedia). Cardiolipin biosynthesis occurs mainly in the mitochondria, but there also exists an alternative synthesis route for CDP-diacylglycerol that takes place in the endoplasmic reticulum. This second route may supplement this pathway. All membrane-localized enzymes are coloured dark green in the image. First, dihydroxyacetone phosphate (or glycerone phosphate) from glycolysis is used by the cytosolic enzyme glycerol-3-phosphate dehydrogenase [NAD(+)] to synthesize sn-glycerol 3-phosphate. Second, the mitochondrial outer membrane enzyme glycerol-3-phosphate acyltransferase esterifies an acyl-group to the sn-1 position of sn-glycerol 3-phosphate to form 1-acyl-sn-glycerol 3-phosphate (lysophosphatidic acid or LPA). Third, the enzyme 1-acyl-sn-glycerol-3-phosphate acyltransferase converts LPA into phosphatidic acid (PA or 1,2-diacyl-sn-glycerol 3-phosphate) by esterifying an acyl-group to the sn-2 position of the glycerol backbone. PA is then transferred to the inner mitochondrial membrane to continue cardiolipin synthesis. Fourth, magnesium-dependent phosphatidate cytidylyltransferase catalyzes the conversion of PA into CDP-diacylglycerol. Fifth, CDP-diacylglycerol--glycerol-3-phosphate 3-phosphatidyltransferase synthesizes phosphatidylglycerophosphate (PGP). Sixth, phosphatidylglycerophosphatase and protein-tyrosine phosphatase dephosphorylates PGP to form phosphatidylglycerol (PG). Last, cardiolipin synthase catalyzes the synthesis of cardiolipin by transferring a phosphatidyl group from a second CDP-diacylglycerol to PG. It requires a divalent metal cation cofactor.

## References
PMID 16678169, PMID 21173190, PMID 22409430, PMID 18238778, PMID 16460752, PMID 24549054, PMID 7772607, PMID 14702039, PMID 17974005